Metabolic pathways - Methanobrevibacter olleyae (part 4 of 4)
KEGG pathway mol01100
Organism: Methanobrevibacter olleyae (Prokaryotes > Archaea > Methanobacteriota > Methanobrevibacter)
Projected from a reference pathway through KEGG orthologs, so not all of it need apply to this organism.

[Further reactions]
  5'-S-Methyl-5'-thioinosine <=> S-Methyl-5-thio-D-ribose 1-phosphate. 5'-S-Methyl-5'-thioinosine + Orthophosphate <=> Hypoxanthine + S-Methyl-5-thio-D-ribose 1-phosphate (R09668, EC 2.4.2.44). Catalysed by 5'-methylthioinosine phosphorylase: YLM1_0097.
  (S)-Methylmalonate semialdehyde <=> Methylmalonate. (S)-Methylmalonate semialdehyde + NAD+ + H2O <=> Methylmalonate + NADH + H+ (R03869, EC 1.2.1.3). Catalysed by aldehyde dehydrogenase (NAD+): YLM1_1594.
  Itaconate <=> Itaconyl-CoA. ATP + Itaconate + CoA <=> ADP + Orthophosphate + Itaconyl-CoA (R02404, EC 6.2.1.5). Catalysed by succinyl-CoA synthetase alpha subunit: YLM1_0776; succinyl-CoA synthetase beta subunit: YLM1_1284.
  6-Deoxy-5-ketofructose 1-phosphate <=> 2-Amino-3,7-dideoxy-D-threo-hept-6-ulosonic acid. L-Aspartate 4-semialdehyde + 6-Deoxy-5-ketofructose 1-phosphate <=> 2-Amino-3,7-dideoxy-D-threo-hept-6-ulosonic acid + Hydroxypyruvaldehyde phosphate (R08568, EC 2.2.1.10). Catalysed by fructose-bisphosphate aldolase / 2-amino-3,7-dideoxy-D-threo-hept-6-ulosonate synthase: YLM1_0540.
  2-Amino-3,7-dideoxy-D-threo-hept-6-ulosonic acid <=> 3-Dehydroquinate. 2-Amino-3,7-dideoxy-D-threo-hept-6-ulosonic acid + H2O + NAD+ <=> 3-Dehydroquinate + Ammonia + NADH + H+ (R08569, EC 1.4.1.24). Catalysed by 3-dehydroquinate synthase II: YLM1_0541.
  GTP <=> 3',5'-Cyclic GMP. GTP <=> 3',5'-Cyclic GMP + Diphosphate (R00434, EC 4.6.1.1). Catalysed by adenylate cyclase, class 2: YLM1_0057.
  GMP <=> Guanosine. ATP + Guanosine <=> ADP + GMP (R01228, EC 2.7.1.73). Catalysed by nucleoside kinase: YLM1_0015.
  Xanthosine 5'-phosphate <=> Xanthosine. Xanthosine 5'-phosphate + H2O <=> Xanthosine + Orthophosphate (R02719, EC 3.1.3.5). Catalysed by 5'/3'-nucleotidase: YLM1_0088, YLM1_1715.
  dGTP <=> dGMP. dGTP + H2O <=> dGMP + Diphosphate (R01855, EC 3.6.1.-). Catalysed by XTP/dITP diphosphohydrolase: YLM1_1720.
  Deoxyguanosine <=> dGMP. dGMP + H2O <=> Deoxyguanosine + Orthophosphate (R01968, EC 3.1.3.5). Catalysed by 5'/3'-nucleotidase: YLM1_0088, YLM1_1715.
  GTP <=> 2-Amino-5-formylamino-6-(5-phospho-D-ribosylamino)pyrimidin-4(3H)-one. GTP + 3 H2O <=> 2-Amino-5-formylamino-6-(5-phospho-D-ribosylamino)pyrimidin-4(3H)-one + 2 Orthophosphate (R07306, EC 3.5.4.29). Catalysed by GTP cyclohydrolase IIa: YLM1_1302.
  2-Amino-5-formylamino-6-(5-phospho-D-ribosylamino)pyrimidin-4(3H)-one <=> 2,5-Diamino-6-(5-phospho-D-ribosylamino)pyrimidin-4(3H)-one. 2-Amino-5-formylamino-6-(5-phospho-D-ribosylamino)pyrimidin-4(3H)-one + H2O <=> 2,5-Diamino-6-(5-phospho-D-ribosylamino)pyrimidin-4(3H)-one + Formate (R09374, EC 3.5.1.102). Catalysed by 2-amino-5-formylamino-6-ribosylaminopyrimidin-4(3H)-one 5'-monophosphate deformylase: YLM1_0795.
  GTP <=> 7,8-Dihydroneopterin 2',3'-cyclic phosphate. GTP + H2O <=> 7,8-Dihydroneopterin 2',3'-cyclic phosphate + Formate + Diphosphate (R10348, EC 3.5.4.39). Catalysed by GTP cyclohydrolase IV: YLM1_1409.
  GTP <=> dGTP. GTP + Formate <=> dGTP + CO2 + H2O (R11633, EC 1.1.98.6). Catalysed by ribonucleoside-triphosphate reductase (formate): YLM1_0011.
  Folinic acid <=> 5,10-Methenyltetrahydrofolate. ATP + Folinic acid + H+ <=> ADP + Orthophosphate + 5,10-Methenyltetrahydrofolate (R02301, EC 6.3.3.2). Catalysed by 5-formyltetrahydrofolate cyclo-ligase: YLM1_0377.
  L-Methionine <=> Methanethiol. O-Acetyl-L-homoserine + Methanethiol <=> L-Methionine + Acetate (R00651, EC 2.5.1.49). Catalysed by O-acetylhomoserine (thiol)-lyase: YLM1_0717, YLM1_1055.
  AMP <=> Adenine. AMP + Diphosphate <=> Adenine + 5-Phospho-alpha-D-ribose 1-diphosphate (R00190, EC 2.4.2.7). Catalysed by adenine phosphoribosyltransferase: YLM1_1512.
  ATP <=> 3',5'-Cyclic AMP. ATP <=> 3',5'-Cyclic AMP + Diphosphate (R00089, EC 4.6.1.1). Catalysed by adenylate cyclase, class 2: YLM1_0057.
  dADP <=> dAMP. ATP + dAMP <=> ADP + dADP (R01547, EC 2.7.4.3). Catalysed by adenylate kinase: YLM1_0462; adenylate kinase: YLM1_0065.
  dAMP <=> Deoxyadenosine. dAMP + H2O <=> Deoxyadenosine + Orthophosphate (R02088, EC 3.1.3.5). Catalysed by 5'/3'-nucleotidase: YLM1_0088, YLM1_1715.
  ATP <=> dATP. ATP + Formate <=> dATP + CO2 + H2O (R11634, EC 1.1.98.6). Catalysed by ribonucleoside-triphosphate reductase (formate): YLM1_0011.
  1-(5'-Phosphoribosyl)-5-amino-4-imidazolecarboxamide <=> 5-Amino-4-imidazolecarboxyamide. 1-(5'-Phosphoribosyl)-5-amino-4-imidazolecarboxamide + Diphosphate <=> 5-Amino-4-imidazolecarboxyamide + 5-Phospho-alpha-D-ribose 1-diphosphate (R04378, EC 2.4.2.7). Catalysed by adenine phosphoribosyltransferase: YLM1_1512.
  IMP <=> Inosine. ATP + Inosine <=> ADP + IMP (R01131, EC 2.7.1.73). Catalysed by nucleoside kinase: YLM1_0015.
  Hypoxanthine <=> Adenine. Adenine + H2O <=> Hypoxanthine + Ammonia (R01244, EC 3.5.4.2). Catalysed by adenine deaminase: YLM1_1193.
  2-Oxobutanoate <=> Propanoyl-CoA. 2 Oxidized ferredoxin + 2-Oxobutanoate + CoA <=> 2 Reduced ferredoxin + Propanoyl-CoA + CO2 + 2 H+ (R01199, EC 1.2.7.1). Catalysed by pyruvate ferredoxin oxidoreductase alpha subunit: YLM1_0216; pyruvate ferredoxin oxidoreductase beta subunit: YLM1_0217; pyruvate ferredoxin oxidoreductase delta subunit: YLM1_0215; pyruvate ferredoxin oxidoreductase gamma subunit: YLM1_0214.
  (S)-3-Methyl-2-oxopentanoic acid <=> (S)-2-Methylbutanoyl-CoA. (S)-3-Methyl-2-oxopentanoic acid + CoA + 2 Oxidized ferredoxin <=> (S)-2-Methylbutanoyl-CoA + CO2 + 2 Reduced ferredoxin + H+ (R08567, EC 1.2.7.7). Catalysed by 2-oxoisovalerate ferredoxin oxidoreductase alpha subunit: YLM1_0933; 2-oxoisovalerate ferredoxin oxidoreductase beta subunit: YLM1_0932; 2-oxoisovalerate ferredoxin oxidoreductase delta subunit: YLM1_0934.
  D-Fructose 1-phosphate <=> Glycerone phosphate. D-Fructose 1-phosphate <=> Glycerone phosphate + D-Glyceraldehyde (R02568, EC 4.1.2.13). Catalysed by fructose 1,6-bisphosphate aldolase/phosphatase: YLM1_0170; fructose-bisphosphate aldolase / 2-amino-3,7-dideoxy-D-threo-hept-6-ulosonate synthase: YLM1_0540.
  CMP <=> Cytidine. CMP + H2O <=> Cytidine + Orthophosphate (R00511, EC 3.1.3.5). Catalysed by 5'/3'-nucleotidase: YLM1_0088, YLM1_1715.
  Uracil <=> Cytosine. Cytosine + H2O <=> Uracil + Ammonia (R00974, EC 3.5.4.1). Catalysed by cytosine/creatinine deaminase: YLM1_1629.
  CMP <=> Cytidine. ATP + Cytidine <=> ADP + CMP (R00513, EC 2.7.1.213). Catalysed by nucleoside kinase: YLM1_0015.
  CDP <=> CMP. ATP + CMP <=> ADP + CDP (R00512, EC 2.7.4.25). Catalysed by CMP/dCMP kinase: YLM1_0465.
  dCTP <=> dUTP. dCTP + H2O <=> dUTP + Ammonia (R02325, EC 3.5.4.13). Catalysed by dCTP deaminase: YLM1_0291.
  dUDP <=> dUMP. ATP + dUMP <=> ADP + dUDP (R02098, EC 2.7.4.9). Catalysed by dTMP kinase: YLM1_0247, YLM1_0676.
  dUTP <=> UTP. UTP + Formate <=> dUTP + CO2 + H2O (R11635, EC 1.1.98.6). Catalysed by ribonucleoside-triphosphate reductase (formate): YLM1_0011.
  CTP <=> dCTP. CTP + Formate <=> dCTP + CO2 + H2O (R11636, EC 1.1.98.6). Catalysed by ribonucleoside-triphosphate reductase (formate): YLM1_0011.
  L-Serine <=> 5,10-Methylenetetrahydromethanopterin. L-Serine + 5,6,7,8-Tetrahydromethanopterin <=> 5,10-Methylenetetrahydromethanopterin + Glycine + H2O (R09099, EC 2.1.2.1). Catalysed by glycine hydroxymethyltransferase: YLM1_1553.
  Hydroxyproline <=> L-1-Pyrroline-3-hydroxy-5-carboxylate. Hydroxyproline + NAD+ <=> L-1-Pyrroline-3-hydroxy-5-carboxylate + NADH + H+ (R03291, EC 1.5.1.2). Catalysed by pyrroline-5-carboxylate reductase: YLM1_1005.
  Hydroxyproline <=> L-1-Pyrroline-3-hydroxy-5-carboxylate. Hydroxyproline + NADP+ <=> L-1-Pyrroline-3-hydroxy-5-carboxylate + NADPH + H+ (R03293, EC 1.5.1.2). Catalysed by pyrroline-5-carboxylate reductase: YLM1_1005.
  alpha-D-Ribose 1-phosphate <=> D-Ribose 5-phosphate (R01057, EC 5.4.2.2). Catalysed by phosphomannomutase / phosphoglucomutase: YLM1_0123.
  UMP <=> Uridine. UMP + H2O <=> Uridine + Orthophosphate (R00963, EC 3.1.3.5). Catalysed by 5'/3'-nucleotidase: YLM1_0088, YLM1_1715.
  UMP <=> Uracil. UMP + Diphosphate <=> Uracil + 5-Phospho-alpha-D-ribose 1-diphosphate (R00966, EC 2.4.2.9). Catalysed by uracil phosphoribosyltransferase: YLM1_0861.
  Riboflavin <=> FMN. CTP + Riboflavin <=> CDP + FMN (R08574, EC 2.7.1.161). Catalysed by riboflavin kinase, archaea type: YLM1_1648.
  Thiamin diphosphate <=> Thiamin triphosphate. Thiamin diphosphate + ADP <=> Thiamin triphosphate + AMP (R11319, EC 2.7.4.3). Catalysed by adenylate kinase: YLM1_0462.
  L-Aspartate 4-semialdehyde <=> L-Homocysteine. Hydrogen sulfide + L-Aspartate 4-semialdehyde + 2 Reduced ferredoxin + 2 H+ <=> L-Homocysteine + H2O + 2 Oxidized ferredoxin (R12505, EC 2.8.1.16). Catalysed by L-aspartate semialdehyde sulfurtransferase: YLM1_0877.
  meso-2,6-Diaminoheptanedioate <=> UDP-N-acetylmuramoyl-L-alanyl-gamma-D-glutamyl-meso-2,6-diaminopimelate. ATP + UDP-N-acetylmuramoyl-L-alanyl-D-glutamate + meso-2,6-Diaminoheptanedioate <=> ADP + Orthophosphate + UDP-N-acetylmuramoyl-L-alanyl-gamma-D-glutamyl-meso-2,6-diaminopimelate (R02788, EC 6.3.2.13). Catalysed by UDP-N-acetylmuramoyl-L-alanyl-D-glutamate--2,6-diaminopimelate ligase: YLM1_0587.
  UDP-N-acetylmuramoyl-L-alanyl-D-glutamyl-6-carboxy-L-lysyl-D-alanyl-D-alanine <=> Undecaprenyl-diphospho-N-acetylmuramoyl-L-alanyl-D-glutamyl-meso-2,6-diaminopimeloyl-D-alanyl-D-alanine. UDP-N-acetylmuramoyl-L-alanyl-D-glutamyl-6-carboxy-L-lysyl-D-alanyl-D-alanine + di-trans,poly-cis-Undecaprenyl phosphate <=> UMP + Undecaprenyl-diphospho-N-acetylmuramoyl-L-alanyl-D-glutamyl-meso-2,6-diaminopimeloyl-D-alanyl-D-alanine (R05630, EC 2.7.8.13). Catalysed by phospho-N-acetylmuramoyl-pentapeptide-transferase: YLM1_0586.
  D-Glucuronolactone <=> D-Glucarate. D-Glucuronolactone + NAD+ + 2 H2O <=> D-Glucarate + NADH + H+ (R02957, EC 1.2.1.3). Catalysed by aldehyde dehydrogenase (NAD+): YLM1_1594.
  Adenosyl cobyrinate hexaamide <=> Adenosyl cobinamide. Adenosyl cobyrinate hexaamide + (R)-1-Aminopropan-2-ol <=> Adenosyl cobinamide + H2O (R05226, EC 3.5.1.90). Catalysed by adenosylcobinamide hydrolase: YLM1_0611.
  Indole-3-acetaldehyde <=> Indole-3-acetate. Indole-3-acetaldehyde + NAD+ + H2O <=> Indole-3-acetate + NADH + H+ (R02678, EC 1.2.1.3). Catalysed by aldehyde dehydrogenase (NAD+): YLM1_1594.
  Phenylacetyl-CoA <=> Phenylacetic acid. Phenylacetyl-CoA + H2O <=> Phenylacetic acid + CoA (R09840, EC 3.1.2.-). Catalysed by acyl-CoA thioesterase: YLM1_1213.
  Nicotinate D-ribonucleotide <=> Deamino-NAD+. Deamino-NAD+ + H2O <=> AMP + Nicotinate D-ribonucleotide (R03004, EC 3.6.1.22). Catalysed by NAD+ diphosphatase: YLM1_1168.
  Nicotinate D-ribonucleotide <=> Nicotinate D-ribonucleoside. Nicotinate D-ribonucleotide + H2O <=> Nicotinate D-ribonucleoside + Orthophosphate (R03346, EC 3.1.3.5). Catalysed by 5'/3'-nucleotidase: YLM1_0088, YLM1_1715.
  NAD+ <=> NADP+. ATP + NAD+ <=> ADP + NADP+ (R00104, EC 2.7.1.23). Catalysed by NAD+ kinase: YLM1_1198.
  NAD+ <=> Nicotinamide. NAD+ + Histone N6-acetyl-L-lysine + H2O <=> Nicotinamide + Histone-L-lysine + O-Acetyl-ADP-ribose + H+ (R10633, EC 2.3.1.286). Catalysed by NAD-dependent protein deacetylase/lipoamidase: YLM1_0354.
  NAD+ <=> Nicotinamide. NAD+ + Protein N6-acetyl-L-lysine + H2O <=> Nicotinamide + Protein lysine + O-Acetyl-ADP-ribose + H+ (R10634, EC 2.3.1.286). Catalysed by NAD-dependent protein deacetylase/lipoamidase: YLM1_0354.
  dCDP <=> dCMP. ATP + dCMP <=> ADP + dCDP (R01665, EC 2.7.4.25). Catalysed by CMP/dCMP kinase: YLM1_0465.
  4-Methyl-2-oxopentanoate <=> 3-Methylbutanoyl-CoA. 4-Methyl-2-oxopentanoate + CoA + 2 Oxidized ferredoxin <=> 3-Methylbutanoyl-CoA + CO2 + 2 Reduced ferredoxin + H+ (R08566, EC 1.2.7.7). Catalysed by 2-oxoisovalerate ferredoxin oxidoreductase alpha subunit: YLM1_0933; 2-oxoisovalerate ferredoxin oxidoreductase beta subunit: YLM1_0932; 2-oxoisovalerate ferredoxin oxidoreductase delta subunit: YLM1_0934.
  Formylmethanofuran <=> Formate. Formylmethanofuran + H2O <=> Formate + Methanofuran (R08060, EC 1.2.7.12). Catalysed by formylmethanofuran dehydrogenase subunit A: YLM1_0040; formylmethanofuran dehydrogenase subunit B: YLM1_0039; formylmethanofuran dehydrogenase subunit C: YLM1_0041; formylmethanofuran dehydrogenase subunit D: YLM1_0038; 4Fe-4S ferredoxin: YLM1_0035; 4Fe-4S ferredoxin: YLM1_0036, YLM1_0421; 4Fe-4S ferredoxin: YLM1_0037.
  Formate <=> CO2. Formate + Coenzyme F420 <=> CO2 + Reduced coenzyme F420 (R10797, EC 1.17.98.3). Catalysed by formate dehydrogenase (coenzyme F420) beta subunit: YLM1_0031, YLM1_1105, YLM1_1539; formate dehydrogenase (coenzyme F420) alpha subunit: YLM1_0030, YLM1_1106, YLM1_1540.
  Links Coenzyme M + 5-Methyl-H4SPT and 2-(Methylthio)ethanesulfonate + Tetrahydrosarcinapterin. 5-Methyl-H4SPT + Coenzyme M + 2 Sodium cation(side 1) <=> Tetrahydrosarcinapterin + 2-(Methylthio)ethanesulfonate + 2 Sodium cation(side 2) (R12291, EC 7.2.1.4). Catalysed by tetrahydromethanopterin S-methyltransferase subunit A: YLM1_0116, YLM1_0712, YLM1_1374; tetrahydromethanopterin S-methyltransferase subunit B: YLM1_1375; tetrahydromethanopterin S-methyltransferase subunit C: YLM1_1376; tetrahydromethanopterin S-methyltransferase subunit D: YLM1_1377; tetrahydromethanopterin S-methyltransferase subunit E: YLM1_1378; tetrahydromethanopterin S-methyltransferase subunit F: YLM1_1373; tetrahydromethanopterin S-methyltransferase subunit G: YLM1_1372; tetrahydromethanopterin S-methyltransferase subunit H: YLM1_1370, YLM1_1371.
  Indole <=> L-Tryptophan. L-Serine + Indole <=> L-Tryptophan + H2O (R00674, EC 4.2.1.20). Catalysed by tryptophan synthase alpha chain: YLM1_1832; tryptophan synthase beta chain: YLM1_1831; tryptophan synthase beta chain: YLM1_1657.
  O-Phospho-L-serine <=> L-Cysteine. O-Phospho-L-serine + Hydrogen sulfide <=> L-Cysteine + Orthophosphate (R07274, EC 2.5.1.47). Catalysed by cysteine synthase: YLM1_1060, YLM1_1723.
  Thymidine <=> dTMP. dTMP + H2O <=> Thymidine + Orthophosphate (R01569, EC 3.1.3.5). Catalysed by 5'/3'-nucleotidase: YLM1_0088, YLM1_1715.
  7,8-Diaminononanoate <=> 8-Amino-7-(carboxyamino)nonanoate. 7,8-Diaminononanoate + CO2 <=> 8-Amino-7-(carboxyamino)nonanoate (R12933, EC 6.3.3.3). Catalysed by dethiobiotin synthetase: YLM1_1789.
  Biotin <=> Biotinyl-5'-AMP. ATP + Biotin <=> Diphosphate + Biotinyl-5'-AMP (R01074, EC 6.3.4.15). Catalysed by BirA family transcriptional regulator, biotin operon repressor / biotin---[acetyl-CoA-carboxylase] ligase: YLM1_0433.
  Biotinyl-5'-AMP <=> Holo-[carboxylase]. Biotinyl-5'-AMP + Apo-[carboxylase] <=> AMP + Holo-[carboxylase] (R05145, EC 6.3.4.15). Catalysed by BirA family transcriptional regulator, biotin operon repressor / biotin---[acetyl-CoA-carboxylase] ligase: YLM1_0433.
  HCO3- <=> CO2. HCO3- + H+ <=> CO2 + H2O (R10092, EC 4.2.1.1). Catalysed by carbonic anhydrase: YLM1_1082.
  S-Adenosyl-L-homocysteine <=> S-Inosyl-L-homocysteine. S-Adenosyl-L-homocysteine + H2O <=> S-Inosyl-L-homocysteine + Ammonia (R00193, EC 3.5.4.28). Catalysed by 5-methylthioadenosine/S-adenosylhomocysteine deaminase: YLM1_1589.
  S-Inosyl-L-homocysteine <=> L-Homocysteine. S-Inosyl-L-homocysteine + H2O <=> Inosine + L-Homocysteine (R12588, EC 3.13.1.9). Catalysed by S-inosyl-L-homocysteine hydrolase: YLM1_0051.
  Reduced FMN <=> Prenylated FMNH2. Dimethylallyl phosphate + Reduced FMN <=> Prenylated FMNH2 + Orthophosphate (R11225, EC 2.5.1.129). Catalysed by flavin prenyltransferase: YLM1_0631.
  5,6,7,8-Tetrahydromethanopterin + Formaldehyde <=> 5,10-Methylenetetrahydromethanopterin. 5,6,7,8-Tetrahydromethanopterin + Formaldehyde <=> 5,10-Methylenetetrahydromethanopterin + H2O (R08058, EC 4.2.1.147). Catalysed by bifunctional enzyme Fae/Hps: YLM1_1686.
  Methylamine <=> N-Methyl-L-glutamate. Methylamine + L-Glutamate <=> Ammonia + N-Methyl-L-glutamate (R01586, EC 2.1.1.21). Catalysed by methylamine---glutamate N-methyltransferase subunit C: YLM1_0399.
  Molybdoenzyme molybdenum cofactor <=> Cytidylyl molybdenum cofactor. Molybdoenzyme molybdenum cofactor + CTP <=> Cytidylyl molybdenum cofactor + Diphosphate (R11582, EC 2.7.7.76). Catalysed by molybdenum cofactor cytidylyltransferase: YLM1_0747.
  Propanoate <=> Propanoyl-CoA. ATP + Propanoate + CoA <=> ADP + Orthophosphate + Propanoyl-CoA (R00920, EC 6.2.1.13). Catalysed by acetate---CoA ligase (ADP-forming): YLM1_1056.
  Propanoate <=> Propanoyl-CoA. ATP + Propanoate + CoA <=> AMP + Diphosphate + Propanoyl-CoA (R00925, EC 6.2.1.1). Catalysed by acetyl-CoA synthetase: YLM1_0935.
  4-Aminobutyraldehyde <=> 4-Aminobutanoate. 4-Aminobutyraldehyde + NADP+ + H2O <=> 4-Aminobutanoate + NADPH + H+ (R01986, EC 1.2.1.3). Catalysed by aldehyde dehydrogenase (NAD+): YLM1_1594.
  4-Aminobutyraldehyde <=> 4-Aminobutanoate. 4-Aminobutyraldehyde + NAD+ + H2O <=> 4-Aminobutanoate + NADH + H+ (R02549, EC 1.2.1.3). Catalysed by aldehyde dehydrogenase (NAD+): YLM1_1594.
  3,4-Dihydroxymandelaldehyde <=> 3,4-Dihydroxyphenylethyleneglycol. 3,4-Dihydroxyphenylethyleneglycol + NAD+ <=> 3,4-Dihydroxymandelaldehyde + NADH + H+ (R04880, EC 1.1.1.1). Catalysed by alcohol dehydrogenase, propanol-preferring: YLM1_1229.
  Creatinine <=> N-Methylhydantoin. Creatinine + H2O <=> N-Methylhydantoin + Ammonia (R02922, EC 3.5.4.21). Catalysed by cytosine/creatinine deaminase: YLM1_1629.
  UDP-L-arabinose <=> UDP-L-arabinofuranose (R09009, EC 5.4.99.9). Catalysed by UDP-galactopyranose mutase: YLM1_1015.
  sn-Glycerol 3-phosphate <=> Glycerone phosphate. sn-Glycerol 3-phosphate + NAD+ <=> Glycerone phosphate + NADH + H+ (R00842, EC 1.1.1.94). Catalysed by glycerol-3-phosphate dehydrogenase (NAD(P)+): YLM1_1641.
  sn-Glycerol 3-phosphate <=> Glycerone phosphate. sn-Glycerol 3-phosphate + NADP+ <=> Glycerone phosphate + NADPH + H+ (R00844, EC 1.1.1.94). Catalysed by glycerol-3-phosphate dehydrogenase (NAD(P)+): YLM1_1641.
  D-Glucose 6-phosphate <=> 1D-myo-Inositol 3-phosphate (R07324, EC 5.5.1.4). Catalysed by myo-inositol-1-phosphate synthase: YLM1_1338.
  Glutathione disulfide <=> Glutathione. 2 Glutathione + NADP+ <=> Glutathione disulfide + NADPH + H+ (R00115, EC 1.8.1.7). Catalysed by glutathione reductase (NADPH): YLM1_0810.
  L-Fuculose 1-phosphate <=> Glycerone phosphate. L-Fuculose 1-phosphate <=> Glycerone phosphate + (S)-Lactaldehyde (R02262, EC 4.1.2.17). Catalysed by L-fuculose-phosphate aldolase: YLM1_1615.
  L-Asparagine <=> L-Aspartate. ATP + L-Aspartate + L-Glutamine + H2O <=> AMP + Diphosphate + L-Asparagine + L-Glutamate (R00578, EC 6.3.5.4). Catalysed by asparagine synthase (glutamine-hydrolysing): YLM1_0721.
  ITP <=> IMP. ITP + H2O <=> IMP + Diphosphate (R00720, EC 3.6.1.66). Catalysed by XTP/dITP diphosphohydrolase: YLM1_1720.
  ITP <=> IDP. ATP + IDP <=> ADP + ITP (R00722, EC 2.7.4.6). Catalysed by nucleoside-diphosphate kinase: YLM1_0987.
  Ethanol <=> Acetaldehyde. Ethanol + NAD+ <=> Acetaldehyde + NADH + H+ (R00754, EC 1.1.1.1). Catalysed by alcohol dehydrogenase, propanol-preferring: YLM1_1229.
  O-Acetyl-L-homoserine <=> L-Homocysteine. O-Acetyl-L-homoserine + Hydrogen sulfide <=> L-Homocysteine + Acetate (R01287, EC 2.5.1.49). Catalysed by O-acetylhomoserine (thiol)-lyase: YLM1_0717, YLM1_1055.
  2-Oxosuccinamate <=> Oxaloacetate. 2-Oxosuccinamate + H2O <=> Oxaloacetate + Ammonia (R00348, EC 3.5.1.3). Catalysed by omega-amidase: YLM1_0263.
  5-Methylcytosine <=> Thymine. 5-Methylcytosine + H2O <=> Thymine + Ammonia (R01411, EC 3.5.4.1). Catalysed by cytosine/creatinine deaminase: YLM1_1629.
  Deoxycytidine <=> dCMP. dCMP + H2O <=> Deoxycytidine + Orthophosphate (R01664, EC 3.1.3.5). Catalysed by 5'/3'-nucleotidase: YLM1_0088, YLM1_1715.
  (R)-S-Lactoylglutathione <=> (R)-Lactate. (R)-S-Lactoylglutathione + H2O <=> Glutathione + (R)-Lactate (R01736, EC 3.1.2.6). Catalysed by hydroxyacylglutathione hydrolase: YLM1_1468.
  O-Acetyl-L-homoserine <=> L-Homoserine. Acetyl-CoA + L-Homoserine <=> CoA + O-Acetyl-L-homoserine (R01776, EC 2.3.1.31). Catalysed by homoserine O-acetyltransferase/O-succinyltransferase: YLM1_0269, YLM1_0680.
  O-Acetyl-L-homoserine <=> L-Homocysteine. O-Acetyl-L-homoserine + Thiosulfate + Thioredoxin + H+ <=> L-Homocysteine + Sulfite + Thioredoxin disulfide + Acetate (R02026). Catalysed by O-acetylhomoserine (thiol)-lyase: YLM1_0717, YLM1_1055.
  Imidazole-4-acetaldehyde <=> Imidazole-4-acetate. Imidazole-4-acetaldehyde + NAD+ + H2O <=> Imidazole-4-acetate + NADH + H+ (R04065, EC 1.2.1.3). Catalysed by aldehyde dehydrogenase (NAD+): YLM1_1594.
  (S)-Lactaldehyde <=> (S)-Lactate. (S)-Lactaldehyde + NAD+ + H2O <=> (S)-Lactate + NADH + H+ (R01446, EC 1.2.1.22). Catalysed by lactaldehyde dehydrogenase: YLM1_0314.
  Nicotinamide-beta-riboside <=> Nicotinamide D-ribonucleotide. Nicotinamide D-ribonucleotide + H2O <=> Nicotinamide-beta-riboside + Orthophosphate (R02323, EC 3.1.3.5). Catalysed by 5'/3'-nucleotidase: YLM1_0088, YLM1_1715.
  Nicotinamide D-ribonucleotide <=> NAD+. NAD+ + H2O <=> AMP + Nicotinamide D-ribonucleotide (R00103, EC 3.6.1.22). Catalysed by NAD+ diphosphatase: YLM1_1168.
  Nicotinamide D-ribonucleotide <=> NAD+. ATP + Nicotinamide D-ribonucleotide <=> Diphosphate + NAD+ (R00137, EC 2.7.7.1). Catalysed by nicotinamide-nucleotide adenylyltransferase: YLM1_0637.
  Deoxyuridine <=> dUMP. dUMP + H2O <=> Deoxyuridine + Orthophosphate (R02102, EC 3.1.3.5). Catalysed by 5'/3'-nucleotidase: YLM1_0088, YLM1_1715.
  N-Trimethyl-2-aminoethylphosphonate <=> CMP-N-trimethyl-2-aminoethylphosphonate. CTP + N-Trimethyl-2-aminoethylphosphonate <=> Diphosphate + CMP-N-trimethyl-2-aminoethylphosphonate (R02590, EC 2.7.7.15). Catalysed by choline-phosphate cytidylyltransferase: YLM1_1640.
  2-Deoxy-D-ribose 5-phosphate <=> D-Glyceraldehyde 3-phosphate. 2-Deoxy-D-ribose 5-phosphate <=> D-Glyceraldehyde 3-phosphate + Acetaldehyde (R01066, EC 4.1.2.4). Catalysed by deoxyribose-phosphate aldolase: YLM1_1153.
  UDP-N-acetylmuramoyl-L-alanine <=> UDP-N-acetylmuramoyl-L-alanyl-D-glutamate. ATP + UDP-N-acetylmuramoyl-L-alanine + D-Glutamate <=> ADP + Orthophosphate + UDP-N-acetylmuramoyl-L-alanyl-D-glutamate (R02783, EC 6.3.2.9). Catalysed by UDP-N-acetylmuramoylalanine--D-glutamate ligase: YLM1_0749.
  UDPMurNAc(oyl-L-Ala-D-gamma-Glu-L-Lys-D-Ala-D-Ala) <=> MurAc(oyl-L-Ala-D-gamma-Glu-L-Lys-D-Ala-D-Ala)-diphospho-undecaprenol. UDPMurNAc(oyl-L-Ala-D-gamma-Glu-L-Lys-D-Ala-D-Ala) + di-trans,poly-cis-Undecaprenyl phosphate <=> UMP + MurAc(oyl-L-Ala-D-gamma-Glu-L-Lys-D-Ala-D-Ala)-diphospho-undecaprenol (R05629, EC 2.7.8.13). Catalysed by phospho-N-acetylmuramoyl-pentapeptide-transferase: YLM1_0586.
  XTP <=> Xanthosine 5'-phosphate. XTP + H2O <=> Xanthosine 5'-phosphate + Diphosphate (R02720, EC 3.6.1.66). Catalysed by XTP/dITP diphosphohydrolase: YLM1_1720.
  Reduced coenzyme F420 <=> Coenzyme F420. Coenzyme F420 + Hydrogen <=> Reduced coenzyme F420 (R03025, EC 1.12.98.1). Catalysed by coenzyme F420 hydrogenase subunit alpha: YLM1_1805; coenzyme F420 hydrogenase subunit beta: YLM1_1808; coenzyme F420 hydrogenase subunit delta: YLM1_1806; coenzyme F420 hydrogenase subunit gamma: YLM1_1807.
  UDP-N-acetylmuramoyl-L-alanine <=> UDP-N-acetylmuramate. ATP + UDP-N-acetylmuramate + L-Alanine <=> ADP + Orthophosphate + UDP-N-acetylmuramoyl-L-alanine (R03193, EC 6.3.2.8). Catalysed by UDP-N-acetylmuramate--alanine ligase: YLM1_1785.
  4-Trimethylammoniobutanal <=> 4-Trimethylammoniobutanoate. 4-Trimethylammoniobutanal + NAD+ + H2O <=> 4-Trimethylammoniobutanoate + NADH + H+ (R03283, EC 1.2.1.3). Catalysed by aldehyde dehydrogenase (NAD+): YLM1_1594.
  3'-AMP <=> Adenosine. 3'-AMP + H2O <=> Adenosine + Orthophosphate (R01562, EC 3.1.3.6). Catalysed by 5'/3'-nucleotidase: YLM1_0088, YLM1_1715.
  3'-UMP <=> Uridine. 3'-UMP + H2O <=> Uridine + Orthophosphate (R01877, EC 3.1.3.6). Catalysed by 5'/3'-nucleotidase: YLM1_0088, YLM1_1715.
  Carbamate <=> Carbamoyl phosphate. ATP + Carbamate <=> ADP + Carbamoyl phosphate (R01395, EC 6.3.5.5). Catalysed by carbamoyl-phosphate synthase large subunit: YLM1_1250; carbamoyl-phosphate synthase small subunit: YLM1_1251.
  Selenophosphoric acid <=> L-Selenocysteinyl-tRNA(Sec). L-Seryl-tRNA(Sec) + Selenophosphoric acid <=> L-Selenocysteinyl-tRNA(Sec) + Orthophosphate (R08219, EC 2.9.1.1). Catalysed by L-seryl-tRNA(Ser) seleniumtransferase: YLM1_0432.
  Glutaminyl-tRNA <=> L-Glutamyl-tRNA(Gln). Glutaminyl-tRNA + L-Glutamate + Orthophosphate + ADP <=> L-Glutamyl-tRNA(Gln) + L-Glutamine + ATP + H2O (R03905, EC 6.3.5.7). Catalysed by aspartyl-tRNA(Asn)/glutamyl-tRNA(Gln) amidotransferase subunit A: YLM1_1651; aspartyl-tRNA(Asn)/glutamyl-tRNA(Gln) amidotransferase subunit B: YLM1_1471; glutamyl-tRNA(Gln) amidotransferase subunit E: YLM1_0925; glutamyl-tRNA(Gln) amidotransferase subunit D: YLM1_0926.
  3'-CMP <=> Cytidine. 3'-CMP + H2O <=> Cytidine + Orthophosphate (R02370, EC 3.1.3.6). Catalysed by 5'/3'-nucleotidase: YLM1_0088, YLM1_1715.
  (2S,3S)-3-Hydroxy-2-methylbutanoyl-CoA <=> 2-Methylacetoacetyl-CoA. (2S,3S)-3-Hydroxy-2-methylbutanoyl-CoA + NAD+ <=> 2-Methylacetoacetyl-CoA + NADH + H+ (R04203, EC 1.1.1.35). Catalysed by 3-hydroxyacyl-CoA dehydrogenase: YLM1_0538.
  5-Hydroxyindoleacetaldehyde <=> 5-Hydroxyindoleacetate. 5-Hydroxyindoleacetaldehyde + NAD+ + H2O <=> 5-Hydroxyindoleacetate + H+ + NADH (R04903, EC 1.2.1.3). Catalysed by aldehyde dehydrogenase (NAD+): YLM1_1594.
  L-Selenocystathionine <=> Selenohomocysteine. L-Selenocystathionine + H2O <=> Selenohomocysteine + Ammonia + Pyruvate (R04941, EC 4.4.1.13). Catalysed by cysteine-S-conjugate beta-lyase: YLM1_1393.
  Selenohomocysteine <=> L-Selenomethionine. Selenohomocysteine + 5-Methyltetrahydropteroyltri-L-glutamate <=> L-Selenomethionine + Tetrahydropteroyltri-L-glutamate (R09365, EC 2.1.1.14). Catalysed by 5-methyltetrahydropteroyltriglutamate--homocysteine methyltransferase: YLM1_1113.
  L-Selenomethionine <=> Selenomethionyl-tRNA(Met). ATP + L-Selenomethionine + tRNA(Met) <=> AMP + Diphosphate + Selenomethionyl-tRNA(Met) (R04773, EC 6.1.1.10). Catalysed by methionyl-tRNA synthetase: YLM1_0519.
  Guanosine 3'-phosphate <=> Guanosine. Guanosine 3'-phosphate + H2O <=> Guanosine + Orthophosphate (R02148, EC 3.1.3.6). Catalysed by 5'/3'-nucleotidase: YLM1_0088, YLM1_1715.
  trans-3-Chloroacrylic acid <=> trans-3-Chloroallyl aldehyde. trans-3-Chloroallyl aldehyde + H2O <=> trans-3-Chloroacrylic acid + 2 H+ (R05237, EC 1.2.1.3). Catalysed by aldehyde dehydrogenase (NAD+): YLM1_1594.
  trans-3-Chloroallyl aldehyde <=> trans-3-Chloro-2-propene-1-ol. trans-3-Chloro-2-propene-1-ol + NAD+ <=> trans-3-Chloroallyl aldehyde + NADH + H+ (R05233, EC 1.1.1.1). Catalysed by alcohol dehydrogenase, propanol-preferring: YLM1_1229.
  cis-3-Chloroacrylic acid <=> cis-3-Chloroallyl aldehyde. cis-3-Chloroallyl aldehyde + H2O <=> cis-3-Chloroacrylic acid + 2 H+ (R05238, EC 1.2.1.3). Catalysed by aldehyde dehydrogenase (NAD+): YLM1_1594.
  cis-3-Chloroallyl aldehyde <=> cis-3-Chloro-2-propene-1-ol. cis-3-Chloro-2-propene-1-ol + NAD+ <=> cis-3-Chloroallyl aldehyde + NADH + H+ (R05234, EC 1.1.1.1). Catalysed by alcohol dehydrogenase, propanol-preferring: YLM1_1229.
  Chloroacetic acid <=> Chloroacetaldehyde. Chloroacetaldehyde + NAD+ + H2O <=> Chloroacetic acid + NADH + H+ (R05286, EC 1.2.1.3). Catalysed by aldehyde dehydrogenase (NAD+): YLM1_1594.
  Cobalt-precorrin 3 <=> Cobalt-precorrin 4. Cobalt-precorrin 3 + S-Adenosyl-L-methionine <=> Cobalt-precorrin 4 + S-Adenosyl-L-homocysteine (R05809, EC 2.1.1.131). Catalysed by precorrin-3B C17-methyltransferase / cobalt-factor III methyltransferase: YLM1_0238, YLM1_1618.
  Propan-2-ol <=> Acetone. Acetone + NADPH + H+ <=> Propan-2-ol + NADP+ (R01550, EC 1.1.1.80). Catalysed by isopropanol dehydrogenase (NADP+): YLM1_0947.
  (S)-2-Aminobutanoate <=> 2-Oxobutanoate. (S)-2-Aminobutanoate + 2-Oxoglutarate <=> 2-Oxobutanoate + L-Glutamate (R10991, EC 2.6.1.42). Catalysed by branched-chain amino acid aminotransferase: YLM1_1712.

[Other genes on the map]
  YLM1_0643: methyl-coenzyme M reductase component A2 AtwA [K00400]
  YLM1_1305: methyl-coenzyme M reductase component A2 AtwA [K00400]
  YLM1_0339: A1A0 archaeal ATP synthase subunit H AhaH [K02107]
  YLM1_0345: A1A0 archaeal ATP synthase subunit A AhaA [K02117; EC 7.1.2.2, 7.2.2.1]
  YLM1_0346: A1A0 archaeal ATP synthase subunit B AhaB [K02118]
  YLM1_0343: A1A0 archaeal ATP synthase subunit C AhaC [K02119]
  YLM1_0347: A1A0 archaeal ATP synthase subunit D AhaD [K02120]
  YLM1_0342: A1A0 archaeal ATP synthase subunit E AhaE [K02121]
  YLM1_0344: A1A0 archaeal ATP synthase subunit F AhaF [K02122]
  YLM1_0340: A1A0 archaeal ATP synthase subunit I AhaI [K02123]
  YLM1_0341: A1A0 archaeal ATP synthase subunit K AhaK [K02124]
  YLM1_1381: methyl-coenzyme M reductase C subunit McrC [K03421]
  YLM1_1109: methyl-coenzyme M reductase II D protein MrtD [K03422]
  YLM1_1382: methyl-coenzyme M reductase D subunit McrD [K03422]
  YLM1_1194: ornithine cyclodeaminase [K28013; EC 4.3.1.12]

[Modules complete in this genome]
  Lysine biosynthesis, DAP aminotransferase pathway, aspartate => lysine (M00527)
  Valine/isoleucine biosynthesis, pyruvate => valine / 2-oxobutanoate => isoleucine (M00019)
  Cysteine biosynthesis, serine => cysteine (M00021)
  Tryptophan biosynthesis, chorismate => tryptophan (M00023)
  Coenzyme M biosynthesis (M00358)
  C10-C20 isoprenoid biosynthesis, bacteria (M00364)
  C10-C20 isoprenoid biosynthesis, archaea (M00365)
  Ornithine biosynthesis, glutamate => ornithine (M00028)
  Adenine ribonucleotide biosynthesis, IMP => ADP,ATP (M00049)
  De novo pyrimidine biosynthesis, glutamine (+ PRPP) => UMP (M00051)
  Pyrimidine ribonucleotide biosynthesis, UMP => UDP/UTP,CDP/CTP (M00052)
  beta-Oxidation, acyl-CoA synthesis (M00086)
  PRPP biosynthesis, ribose-5P => PRPP (M00005)
  F420 biosynthesis, archaea (M00378)
  Biotin biosynthesis, pimeloyl-ACP/CoA => biotin (M00123)
  Isoleucine biosynthesis, pyruvate => 2-oxobutanoate (M00535)
  Incomplete reductive citrate cycle, acetyl-CoA => oxoglutarate (M00620)
  2-Oxocarboxylic acid chain extension, 2-oxoglutarate => 2-oxoadipate => 2-oxopimelate => 2-oxosuberate (M00608)
  Methanogenesis, CO2 => methane (M00567)
  V/A-type ATPase, prokaryotes (M00159)
  Biotin biosynthesis, BioW pathway, pimelate => pimeloyl-CoA => biotin (M00577)
  Pentose phosphate pathway, archaea, fructose-6P => ribose-5P (M00580)
  Leucine biosynthesis, 2-oxoisovalerate => 2-oxoisocaproate (M00432)
  Pyruvate oxidation, pyruvate => acetyl-CoA (M00307)
  C5 isoprenoid biosynthesis, mevalonate pathway, archaea (M00849)
  Arginine biosynthesis, ornithine => arginine (M00844)
  dTDP-L-Rha biosynthesis, Glc-1P => dTDP-L-Rha (M00793)
  Molybdenum cofactor biosynthesis, GTP => molybdenum cofactor (M00880)
  UDP-GlcNAc biosynthesis, prokaryotes, Fru-6P => UDP-GlcNAc (M00909)
  Pyridoxal phosphate biosynthesis, R5P + glyceraldehyde-3P + glutamine => pyridoxal-P (M00916)
  Thiamine salvage pathway, HMP/HET => TMP (M00899)
  UDP-ManNAcA biosynthesis, UDP-GlcNAc => UDP-ManNAcA (M01014)
  UDP-Galf biosynthesis, UDP-Glc => UDP-Galf (M01004)

[Related pathways]
  Glycolysis / Gluconeogenesis; Citrate cycle (TCA cycle); Pentose phosphate pathway; Pentose and glucuronate interconversions; Fructose and mannose metabolism; Galactose metabolism; Ascorbate and aldarate metabolism; Fatty acid biosynthesis; Fatty acid degradation; Ubiquinone and other terpenoid-quinone biosynthesis; Oxidative phosphorylation; Arginine biosynthesis; Purine metabolism; Pyrimidine metabolism; Alanine, aspartate and glutamate metabolism; Glycine, serine and threonine metabolism; Monobactam biosynthesis; Cysteine and methionine metabolism; Valine, leucine and isoleucine degradation; Valine, leucine and isoleucine biosynthesis; Lysine biosynthesis; Lysine degradation; Arginine and proline metabolism; Histidine metabolism; Tyrosine metabolism; Phenylalanine metabolism; Benzoate degradation; Tryptophan metabolism; Phenylalanine, tyrosine and tryptophan biosynthesis; Novobiocin biosynthesis; beta-Alanine metabolism; Selenocompound metabolism; D-Amino acid metabolism; Starch and sucrose metabolism; Amino sugar and nucleotide sugar metabolism; Streptomycin biosynthesis; Polyketide sugar unit biosynthesis; Acarbose and validamycin biosynthesis; Biosynthesis of various nucleotide sugars; Exopolysaccharide biosynthesis; Teichoic acid biosynthesis; Inositol phosphate metabolism; Glycerophospholipid metabolism; Pyruvate metabolism; Chloroalkane and chloroalkene degradation; Naphthalene degradation; Glyoxylate and dicarboxylate metabolism; Nitrotoluene degradation; Propanoate metabolism; Butanoate metabolism; C5-Branched dibasic acid metabolism; One carbon pool by folate; Methane metabolism; Carbon fixation by Calvin cycle; Other carbon fixation pathways; Thiamine metabolism; Riboflavin metabolism; Vitamin B6 metabolism; Nicotinate and nicotinamide metabolism; Pantothenate and CoA biosynthesis; Biotin metabolism; Lipoic acid metabolism; Folate biosynthesis; Porphyrin metabolism; Terpenoid backbone biosynthesis; Nitrogen metabolism; Sulfur metabolism; Biosynthesis of various plant secondary metabolites
